Folate metabolism in Saccharomyces cerevisiae
Subsystem of Lahtvee2016 - Automatically generated model for S. cerevisiae - tmp36_1 (BioModels MODEL1511100025), a genome-scale metabolic model of Saccharomyces cerevisiae. It holds 3 reactions.

reaction | equation | compartment | EC | gene rule | PMID
DFR1_2_OLD: Dihydrofolate reductase | dihydrofolate + NADPH => tetrahydrofolate + NADP(+) | cytosol | 1.5.1.3 | - | -
U91__OLD: 5-formyltetrahydrofolate cyclo-ligase | ATP + 10-formyltetrahydrofolate => ADP + 5-methyltetrahydrofolate + phosphate | cytosol | 6.3.3.2 | - | -
DFR1_1_OLD: Dihydrofolate reductase | dihydrofolate + NADPH => tetrahydrofolate + NADP(+) | mitochondria | 1.5.1.3 | - | -